One subsystem of GCF_000011065.1-checkpoint (canc1993/cheshire-gapfilling), a genome-scale metabolic model of an organism or community that the file does not name: 8 reactions and 15 genes.
The model file names no subsystems; reactions are grouped by the subsystem or pathway that their identifiers have in BiGG, VMH, KEGG or MetaCyc, so a group may be only a fragment of its pathway.

1. Glutaminase, EC 6.3.5.5
   L-Glutamine + H2O → L-Glutamate + Ammonium  (periplasm)
   Genes: G_NP_809439_1 or NP_811669.1

2. Glutamine synthetase, EC 6.3.1.2
   ATP + L-Glutamate + Ammonium → ADP + L-Glutamine + H+ + Phosphate  (cytosol)
   Genes: G_NP_809456_1 or NP_809698.1

3. Glutaminase, EC 6.3.5.5
   L-Glutamine + H2O → L-Glutamate + Ammonium  (cytosol)
   Genes: G_NP_811484_1 or NP_813611.1

4. Glutamate Decarboxylase, EC 4.1.1.15
   L-Glutamate + H+ → 4-Aminobutanoate + CO2  (cytosol)
   Genes: G_NP_810287_1 or NP_811483.1

5. Glutamate dehydrogenase  NAD, EC 1.4.1.4
   L-Glutamate + H2O + NAD+ → 2-Oxoglutarate + H+ + NADH + Ammonium  (cytosol)
   Genes: NP_810883.1

6. Glutamate dehydrogenase (NADP), EC 1.4.1.4
   L-Glutamate + H2O + NADP+ ⇌ 2-Oxoglutarate + H+ + NADPH + Ammonium  (cytosol)
   Genes: G_NP_810883_1 or NP_810886.1

7. Glutamate synthase  NADH2, EC 1.4.1.14
   2-Oxoglutarate + L-Glutamine + H+ + NADH → 2 L-Glutamate + NAD+  (cytosol)
   Genes: G_NP_809465_1 or NP_809466.1 or (G_NP_809465_1 and NP_809466.1)

8. Glutamate synthase (NADPH), EC 1.4.1.13
   2-Oxoglutarate + L-Glutamine + H+ + NADPH → 2 L-Glutamate + NADP+  (cytosol)
   Genes: G_NP_809465_1 or NP_809466.1 or NP_813221.1 or (G_NP_809465_1 and NP_809466.1) or (G_NP_809466_1 and NP_813221.1)

Subsystem: Glutamate metabolism